F_prausnitzii_A2165 (cumbof/muODE): 5-aminoimidazole ribonucleotide biosynthesis II
Organism: an organism or community that the file does not name
3 reactions and 3 genes.

reaction | equation | compartment | EC | gene rule | PMID
rxn00790_c0: 5-phosphoribosylamine:diphosphate phospho-alpha-D-ribosyltransferase (glutamate-amidating) | H2O + L-Glutamine + PRPP -> PPi + H+ + L-Glutamate + 5-Phosphoribosylamine | cytosol | 2.4.2.14 | CP022479_1_721 | -
rxn02895_c0: 5-Phospho-D-ribosylamine:glycine ligase (ADP-forming) | ATP + Glycine + 5-Phosphoribosylamine -> Phosphate + H+ + ADP + GAR | cytosol | 6.3.4.13 | CP022479_1_716 | -
rxn02937_c0: 2-(Formamido)-N1-(5-phosphoribosyl)acetamidine cyclo-ligase (ADP-forming) | ATP + 5'-Phosphoribosylformylglycinamidine -> Phosphate + H+ + ADP + AIR | cytosol | 6.3.3.1 | CP022479_1_720 | -

Genes: CP022479_1_721, CP022479_1_716, CP022479_1_720